Pathway: Microbial metabolism in diverse environments - Fibrobacter succinogenes
KEGG pathway fsc01120
Organism: Fibrobacter succinogenes (Prokaryotes > Bacteria > Fibrobacterota > Fibrobacter)
Projected from a reference pathway through KEGG orthologs, so not all of it need apply to this organism.
Only part of this genome's gene assignments is listed here.
Class: Pathway map

Phosphate acetyltransferase-acetate kinase pathway, acetyl-CoA => acetate (module M00579, complete in this genome):
1. Acetyl-CoA <=> Acetyl phosphate. Acetyl-CoA + Orthophosphate <=> CoA + Acetyl phosphate (R00230, EC 2.3.1.8). Catalysed by phosphate acetyltransferase: pta (FSU_1793).
2. Acetyl phosphate <=> Acetate. ATP + Acetate <=> ADP + Acetyl phosphate (R00315, EC 2.7.2.1). Catalysed by acetate kinase: ackA (FSU_1977).

Reductive citrate cycle (Arnon-Buchanan cycle) (module M00173, partly present):
1. Acetyl-CoA <=> Pyruvate. 2 Reduced ferredoxin + Acetyl-CoA + CO2 + 2 H+ <=> 2 Oxidized ferredoxin + Pyruvate + CoA (R01196, EC 1.2.7.1). Catalysed by pyruvate-ferredoxin/flavodoxin oxidoreductase: nifJ (FSU_0139). Alternatively: Pyruvate + CoA + Oxidized flavodoxin <=> Acetyl-CoA + CO2 + Reduced flavodoxin (R10866, EC 1.2.8.1). Catalysed by pyruvate-ferredoxin/flavodoxin oxidoreductase: nifJ.
2. Pyruvate <=> Phosphoenolpyruvate. Reaction R00199 or R00206.
3. Phosphoenolpyruvate <=> Oxaloacetate. Reaction R00345.
- Alternative to steps 2-3: Pyruvate <=> Oxaloacetate. ATP + Pyruvate + HCO3- <=> ADP + Orthophosphate + Oxaloacetate (R00344, EC 6.4.1.1). Catalysed by pyruvate carboxylase subunit B: FSU_1289.
4. Oxaloacetate <=> (S)-Malate. (S)-Malate + NAD+ <=> Oxaloacetate + NADH + H+ (R00342, EC 1.1.1.37). Catalysed by malate dehydrogenase: mdh (FSU_3185).
5. (S)-Malate <=> Fumarate. (S)-Malate <=> Fumarate + H2O (R01082, EC 4.2.1.2). Catalysed by fumarate hydratase, class I: fumB (FSU_0807); fumarate hydratase subunit alpha: FSU_3231; fumarate hydratase subunit beta: FSU_3233.
6. Fumarate <=> Succinate. Quinone + Succinate <=> Hydroquinone + Fumarate (R02164, EC 1.3.5.1). Catalysed by succinate dehydrogenase flavoprotein subunit: fdrA (FSU_3061); succinate dehydrogenase iron-sulfur subunit: fdrB (FSU_3062), FSU_3070; succinate dehydrogenase cytochrome b subunit: frdC (FSU_3060).
7. Succinate <=> Succinyl-CoA. Reaction R00405.
8. Succinyl-CoA <=> 2-Oxoglutarate. Reaction R01197.
9. 2-Oxoglutarate <=> Isocitrate. Isocitrate + NADP+ <=> 2-Oxoglutarate + CO2 + NADPH + H+ (R00267, EC 1.1.1.42). Catalysed by isocitrate dehydrogenase: icd (FSU_1111).
10. Isocitrate <=> cis-Aconitate. Isocitrate <=> cis-Aconitate + H2O (R01900, EC 4.2.1.3). Catalysed by aconitate hydratase A / 2-methylisocitrate dehydratase: acn (FSU_0588).
11. cis-Aconitate <=> Citrate. Citrate <=> cis-Aconitate + H2O (R01325, EC 4.2.1.3). Catalysed by aconitate hydratase A / 2-methylisocitrate dehydratase: acn.
12. Citrate <=> (3S)-Citryl-CoA. Reaction R01322.
13. (3S)-Citryl-CoA <=> Oxaloacetate + Acetyl-CoA. Reaction R00354.

Reductive pentose phosphate cycle (Calvin cycle) (module M00165, partly present):
1. CO2 + D-Ribulose 1,5-bisphosphate <=> 3-Phospho-D-glycerate. Reaction R00024.
2. 3-Phospho-D-glycerate <=> 3-Phospho-D-glyceroyl phosphate. ATP + 3-Phospho-D-glycerate <=> ADP + 3-Phospho-D-glyceroyl phosphate (R01512, EC 2.7.2.3). Catalysed by phosphoglycerate kinase: pgk (FSU_0796).
3. 3-Phospho-D-glyceroyl phosphate <=> D-Glyceraldehyde 3-phosphate. D-Glyceraldehyde 3-phosphate + Orthophosphate + NAD+ <=> 3-Phospho-D-glyceroyl phosphate + NADH + H+ (R01061, EC 1.2.1.12). Catalysed by glyceraldehyde 3-phosphate dehydrogenase (phosphorylating): gapA (FSU_0503).
4. D-Glyceraldehyde 3-phosphate <=> Glycerone phosphate (R01015, EC 5.3.1.1). Catalysed by triosephosphate isomerase (TIM): tpiA (FSU_2922).
5. D-Glyceraldehyde 3-phosphate + Glycerone phosphate <=> D-Fructose 1,6-bisphosphate. D-Fructose 1,6-bisphosphate <=> Glycerone phosphate + D-Glyceraldehyde 3-phosphate (R01068, EC 4.1.2.13). Catalysed by fructose-bisphosphate aldolase, class II: fbaA (FSU_0150).
6. D-Fructose 1,6-bisphosphate <=> D-Fructose 6-phosphate. Reaction R00762.
7. D-Fructose 6-phosphate + D-Glyceraldehyde 3-phosphate <=> D-Erythrose 4-phosphate + D-Xylulose 5-phosphate (R01067, EC 2.2.1.1). Catalysed by transketolase: tkt (FSU_0815).
8. D-Erythrose 4-phosphate + Glycerone phosphate <=> Sedoheptulose 1,7-bisphosphate. Sedoheptulose 1,7-bisphosphate <=> Glycerone phosphate + D-Erythrose 4-phosphate (R01829, EC 4.1.2.13). Catalysed by fructose-bisphosphate aldolase, class II: fbaA.
9. From the product of step 7: D-Erythrose 4-phosphate + D-Fructose 6-phosphate <=> Sedoheptulose 7-phosphate + D-Glyceraldehyde 3-phosphate. Reaction R08575.
10. From the product of step 8: Sedoheptulose 1,7-bisphosphate <=> Sedoheptulose 7-phosphate. Reaction R01845.
11. Sedoheptulose 7-phosphate + D-Glyceraldehyde 3-phosphate <=> D-Ribose 5-phosphate + D-Xylulose 5-phosphate (R01641, EC 2.2.1.1). Catalysed by transketolase: tkt.
12. D-Ribose 5-phosphate <=> D-Ribulose 5-phosphate (R01056, EC 5.3.1.6). Catalysed by ribose 5-phosphate isomerase A: rpiA (FSU_0417).
13. From the product of step 11: D-Xylulose 5-phosphate <=> D-Ribulose 5-phosphate. D-Ribulose 5-phosphate <=> D-Xylulose 5-phosphate (R01529, EC 5.1.3.1). Catalysed by ribulose-phosphate 3-epimerase: rpe (FSU_2017).
14. D-Ribulose 5-phosphate <=> D-Ribulose 1,5-bisphosphate. Reaction R01523.

Pentose phosphate pathway (Pentose phosphate cycle) (module M00004, partly present):
1. beta-D-Glucose 6-phosphate <=> D-Glucono-1,5-lactone 6-phosphate. Reaction R02736 or R10907.
2. D-Glucono-1,5-lactone 6-phosphate <=> 6-Phospho-D-gluconate. Reaction R02035.
3. 6-Phospho-D-gluconate <=> D-Ribulose 5-phosphate. Reaction R01528 or R10221.
4. D-Ribulose 5-phosphate <=> D-Xylulose 5-phosphate. Reaction R01529 (rpe), as in step 13 of module M00165.
5. From the product of step 3: D-Ribulose 5-phosphate <=> D-Ribose 5-phosphate. Reaction R01056 (rpiA), as in step 12 of module M00165.
6. D-Ribose 5-phosphate + D-Xylulose 5-phosphate <=> Sedoheptulose 7-phosphate + D-Glyceraldehyde 3-phosphate. Reaction R01641 (tkt), as in step 11 of module M00165.
7. Sedoheptulose 7-phosphate + D-Glyceraldehyde 3-phosphate <=> D-Erythrose 4-phosphate + D-Fructose 6-phosphate. Reaction R08575.
8. D-Erythrose 4-phosphate + D-Xylulose 5-phosphate <=> D-Fructose 6-phosphate + D-Glyceraldehyde 3-phosphate. Reaction R01067 (tkt), as in step 7 of module M00165.
9. D-Fructose 6-phosphate <=> alpha-D-Glucose 6-phosphate. alpha-D-Glucose 6-phosphate <=> D-Fructose 6-phosphate (R13199, EC 5.3.1.9). Catalysed by glucose-6-phosphate isomerase: gpi (FSU_1665).
10. alpha-D-Glucose 6-phosphate <=> beta-D-Glucose 6-phosphate (R02739, EC 5.3.1.9). Catalysed by glucose-6-phosphate isomerase: gpi.

Further reactions:
- 4-Hydroxy-2-oxopentanoate <=> Pyruvate + Acetaldehyde. Acetaldehyde + Pyruvate <=> 4-Hydroxy-2-oxopentanoate (R00750, EC 4.1.3.39). Catalysed by 4-hydroxy 2-oxovalerate aldolase: FSU_2557.
- Isocitrate <=> Oxalosuccinate. Isocitrate + NADP+ <=> Oxalosuccinate + NADPH + H+ (R01899, EC 1.1.1.42). Catalysed by isocitrate dehydrogenase: icd.
- Oxalosuccinate <=> 2-Oxoglutarate. Oxalosuccinate <=> 2-Oxoglutarate + CO2 (R00268, EC 1.1.1.42). Catalysed by isocitrate dehydrogenase: icd.
- 2-Oxoglutarate <=> L-Glutamate. L-Glutamate + NADP+ + H2O <=> 2-Oxoglutarate + Ammonia + NADPH + H+ (R00248, EC 1.4.1.13, 1.4.1.4). Catalysed by glutamate dehydrogenase (NADP+): gdhA (FSU_0066); glutamate synthase (NADPH) large chain: gltB (FSU_2320); glutamate synthase (NADPH) small chain: gltA_2 (FSU_1347), gltD (FSU_2321).
- Glycine <=> L-Serine. 5,10-Methylenetetrahydrofolate + Glycine + H2O <=> Tetrahydrofolate + L-Serine (R00945, EC 2.1.2.1). Catalysed by glycine hydroxymethyltransferase: glyA (FSU_3049).
- 2-Phospho-D-glycerate <=> Phosphoenolpyruvate. 2-Phospho-D-glycerate <=> Phosphoenolpyruvate + H2O (R00658, EC 4.2.1.11). Catalysed by enolase 1/2/3: eno (FSU_1724).
- Phenylacetic acid <=> Phenylacetyl-CoA. ATP + Phenylacetic acid + CoA <=> AMP + Diphosphate + Phenylacetyl-CoA (R02539, EC 6.2.1.30). Catalysed by phenylacetate-CoA ligase: FSU_2653.
- Acetate <=> Acetyl-CoA. ATP + Acetate + CoA <=> AMP + Diphosphate + Acetyl-CoA (R00235, EC 6.2.1.1). Catalysed by acetyl-CoA synthetase: FSU_0296.
- 10-Formyltetrahydrofolate <=> 5,10-Methenyltetrahydrofolate. 5,10-Methenyltetrahydrofolate + H2O <=> 10-Formyltetrahydrofolate + H+ (R01655, EC 3.5.4.9). Catalysed by methylenetetrahydrofolate dehydrogenase (NADP+) / methenyltetrahydrofolate cyclohydrolase: folD (FSU_1983).
- 5,10-Methenyltetrahydrofolate <=> 5,10-Methylenetetrahydrofolate. 5,10-Methylenetetrahydrofolate + NADP+ <=> 5,10-Methenyltetrahydrofolate + NADPH (R01220, EC 1.5.1.5). Catalysed by methylenetetrahydrofolate dehydrogenase (NADP+) / methenyltetrahydrofolate cyclohydrolase: folD.
- 5,10-Methylenetetrahydrofolate <=> 5-Methyltetrahydrofolate. 5-Methyltetrahydrofolate + NAD+ <=> 5,10-Methylenetetrahydrofolate + NADH + H+ (R07168, EC 1.5.1.54). Catalysed by methylenetetrahydrofolate reductase (NADH): FSU_1002.
- (2R)-3-Sulfolactate <=> 3-Sulfopyruvate. (2R)-3-Sulfolactate + NAD+ <=> 3-Sulfopyruvate + NADH + H+ (R07136, EC 1.1.1.37). Catalysed by malate dehydrogenase: mdh.
- L-Aspartate <=> 4-Phospho-L-aspartate. ATP + L-Aspartate <=> ADP + 4-Phospho-L-aspartate (R00480, EC 2.7.2.4). Catalysed by aspartate kinase: FSU_1840.
- 4-Phospho-L-aspartate <=> L-Aspartate 4-semialdehyde. L-Aspartate 4-semialdehyde + Orthophosphate + NADP+ <=> 4-Phospho-L-aspartate + NADPH + H+ (R02291, EC 1.2.1.11). Catalysed by aspartate-semialdehyde dehydrogenase: asd (FSU_0229).
- 2-Dehydro-3-deoxy-6-phospho-D-gluconate <=> Pyruvate + D-Glyceraldehyde 3-phosphate. 2-Dehydro-3-deoxy-6-phospho-D-gluconate <=> D-Glyceraldehyde 3-phosphate + Pyruvate (R05605, EC 4.1.2.14). Catalysed by 2-dehydro-3-deoxyphosphogluconate aldolase / (4S)-4-hydroxy-2-oxoglutarate aldolase: eda (FSU_2074).
- D-Fructose 6-phosphate <=> D-Fructose 1,6-bisphosphate. ATP + D-Fructose 6-phosphate <=> ADP + D-Fructose 1,6-bisphosphate (R00756, EC 2.7.1.11). Catalysed by 6-phosphofructokinase 1: FSU_1790.
- (S)-Malate <=> Pyruvate + CO2. (S)-Malate + NADP+ <=> Pyruvate + CO2 + NADPH + H+ (R00216, EC 1.1.1.40). Catalysed by malate dehydrogenase (oxaloacetate-decarboxylating)(NADP+): maeB (FSU_1232).
- Sulfate <=> Adenylyl sulfate. ATP + Sulfate <=> Diphosphate + Adenylyl sulfate (R00529, EC 2.7.7.4). Catalysed by sulfate adenylyltransferase subunit 1: cysN (FSU_0550); sulfate adenylyltransferase subunit 2: cysD (FSU_0549).
- 3'-Phosphoadenylyl sulfate <=> Sulfite. Thioredoxin + 3'-Phosphoadenylyl sulfate <=> Thioredoxin disulfide + Sulfite + Adenosine 3',5'-bisphosphate (R02021, EC 1.8.4.8). Catalysed by phosphoadenosine phosphosulfate reductase: FSU_2156.
- Sulfite <=> Hydrogen sulfide. Hydrogen sulfide + 3 NADP+ + 3 H2O <=> Sulfite + 3 NADPH + 3 H+ (R00858, EC 1.8.1.2). Catalysed by anaerobic sulfite reductase subunit C: FSU_0546.
- 2-Oxo-2,3-dihydrofuran-5-acetate <=> 3-Oxoadipate. 2-Oxo-2,3-dihydrofuran-5-acetate + H2O <=> 3-Oxoadipate (R02991, EC 3.1.1.24). Catalysed by 3-oxoadipate enol-lactonase: FSU_2328.
- Adenylyl sulfate <=> Sulfite. AMP + Sulfite + FAD <=> Adenylyl sulfate + FADH2 (R08553, EC 1.8.99.2). Catalysed by adenylylsulfate reductase, subunit A: FSU_0547; adenylylsulfate reductase, subunit B: FSU_0548.
- (Z)-But-2-ene-1,2,3-tricarboxylate <=> (2S,3R)-3-Hydroxybutane-1,2,3-tricarboxylate. (2S,3R)-3-Hydroxybutane-1,2,3-tricarboxylate <=> (Z)-But-2-ene-1,2,3-tricarboxylate + H2O (R04425, EC 4.2.1.99). Catalysed by aconitate hydratase A / 2-methylisocitrate dehydratase: acn.
- Acetaldehyde <=> Acetate. Acetaldehyde + NAD+ + H2O <=> Acetate + NADH + H+ (R00710, EC 1.2.1.3). Catalysed by aldehyde dehydrogenase (NAD+): ald (FSU_0366).
- Acetylene <=> Ethylene. Acetylene + Reduced ferredoxin + 2 H+ + ATP + H2O <=> Ethylene + Oxidized ferredoxin + ADP + Orthophosphate (R05496, EC 1.18.6.1). Catalysed by nitrogenase molybdenum-iron protein alpha chain: FSU_1535, FSU_1545; nitrogenase iron protein NifH: nifH_1 (FSU_1532), nifH_2 (FSU_1546); nitrogenase molybdenum-iron protein beta chain: FSU_1534, FSU_1544.
- Succinate <=> Succinyl-CoA. Succinyl-CoA + Acetate <=> Acetyl-CoA + Succinate (R10343, EC 2.8.3.18). Catalysed by succinyl-CoA:acetate CoA-transferase: FSU_2081.
- 3-Phosphonopyruvate <=> Phosphonoacetaldehyde. 3-Phosphonopyruvate <=> Phosphonoacetaldehyde + CO2 (R04053, EC 4.1.1.82). Catalysed by phosphonopyruvate decarboxylase: FSU_1438.
- Pyruvate <=> Acetyl-CoA. Acetyl-CoA + Formate <=> CoA + Pyruvate (R00212, EC 2.3.1.54). Catalysed by formate C-acetyltransferase: pflB (FSU_1495).
- Oxaloacetate <=> Phosphoenolpyruvate. GTP + Oxaloacetate <=> GDP + Phosphoenolpyruvate + CO2 (R00431, EC 4.1.1.32). Catalysed by phosphoenolpyruvate carboxykinase (GTP): pckG (FSU_0213).
- Oxaloacetate <=> Phosphoenolpyruvate. ITP + Oxaloacetate <=> IDP + Phosphoenolpyruvate + CO2 (R00726, EC 4.1.1.32). Catalysed by phosphoenolpyruvate carboxykinase (GTP): pckG.
- L-Glutamate <=> L-Glutamine. 2 L-Glutamate + NADP+ <=> L-Glutamine + 2-Oxoglutarate + NADPH + H+ (R00114, EC 1.4.1.13). Catalysed by glutamate synthase (NADPH) large chain: gltB; glutamate synthase (NADPH) small chain: gltA_2, gltD.
- L-Glutamate <=> L-Glutamyl-tRNA(Glu). tRNA(Glu) + L-Glutamate + ATP <=> L-Glutamyl-tRNA(Glu) + Diphosphate + AMP (R05578, EC 6.1.1.17). Catalysed by glutamyl-tRNA synthetase: gltX (FSU_1175).
- L-Glutamyl-tRNA(Glu) <=> (S)-4-Amino-5-oxopentanoate. L-Glutamyl-tRNA(Glu) + NADPH + H+ <=> (S)-4-Amino-5-oxopentanoate + tRNA(Glu) + NADP+ (R04109, EC 1.2.1.70). Catalysed by glutamyl-tRNA reductase: hemA (FSU_0304).
- (S)-4-Amino-5-oxopentanoate <=> 5-Aminolevulinate. 5-Aminolevulinate <=> (S)-4-Amino-5-oxopentanoate (R02272, EC 5.4.3.8). Catalysed by glutamate-1-semialdehyde 2,1-aminomutase: hemL (FSU_0297).
- 5-Aminolevulinate <=> Porphobilinogen. 2 5-Aminolevulinate <=> Porphobilinogen + 2 H2O (R00036, EC 4.2.1.24). Catalysed by porphobilinogen synthase: hemB (FSU_0299).
- Porphobilinogen <=> Hydroxymethylbilane. 4 Porphobilinogen + H2O <=> Hydroxymethylbilane + 4 Ammonia (R00084, EC 2.5.1.61). Catalysed by hydroxymethylbilane synthase: hemC (FSU_0303).
- Hydroxymethylbilane <=> Uroporphyrinogen III. Hydroxymethylbilane <=> Uroporphyrinogen III + H2O (R03165, EC 4.2.1.75). Catalysed by uroporphyrinogen III methyltransferase / synthase: hemDX (FSU_0301).
- Uroporphyrinogen III <=> Precorrin 2. 2 S-Adenosyl-L-methionine + Uroporphyrinogen III <=> 2 S-Adenosyl-L-homocysteine + Precorrin 2 (R03194, EC 2.1.1.107). Catalysed by uroporphyrinogen III methyltransferase / synthase: hemDX.
- 3-Phospho-D-glycerate <=> 3-Phosphonooxypyruvate. 3-Phospho-D-glycerate + NAD+ <=> 3-Phosphonooxypyruvate + NADH + H+ (R01513, EC 1.1.1.95). Catalysed by D-3-phosphoglycerate dehydrogenase / 2-oxoglutarate reductase: FSU_2951, FSU_3229.
- D-Fructose 6-phosphate <=> D-Fructose 1,6-bisphosphate. Diphosphate + D-Fructose 6-phosphate <=> Orthophosphate + D-Fructose 1,6-bisphosphate (R00764, EC 2.7.1.90). Catalysed by diphosphate-dependent phosphofructokinase: FSU_0236.
- D-Ribose 5-phosphate <=> 5-Phospho-alpha-D-ribose 1-diphosphate. ATP + D-Ribose 5-phosphate <=> AMP + 5-Phospho-alpha-D-ribose 1-diphosphate (R01049, EC 2.7.6.1). Catalysed by ribose-phosphate pyrophosphokinase: prs (FSU_1723).
- Glutaconyl-1-CoA <=> Crotonoyl-CoA. Glutaconyl-1-CoA <=> Crotonoyl-CoA + CO2 (R03028, EC 1.3.8.6, 7.2.4.5). Catalysed by carboxybiotin decarboxylase: FSU_2086; glutaconyl-CoA/methylmalonyl-CoA decarboxylase subunit gamma: FSU_2085.
- L-Serine <=> O-Acetyl-L-serine. L-Serine + Acetyl-CoA <=> O-Acetyl-L-serine + CoA (R00586, EC 2.3.1.30). Catalysed by serine O-acetyltransferase: FSU_0576, cysE (FSU_0836).
- Hydrogen sulfide + O-Acetyl-L-serine <=> Acetate + L-Cysteine. O-Acetyl-L-serine + Hydrogen sulfide <=> L-Cysteine + Acetate (R00897, EC 2.5.1.47). Catalysed by cysteine synthase: cysK_1 (FSU_0912), FSU_1054, cysK_2 (FSU_1527), FSU_1538, FSU_1549, FSU_1553.
- L-Serine <=> 5,10-Methylenetetrahydromethanopterin. L-Serine + 5,6,7,8-Tetrahydromethanopterin <=> 5,10-Methylenetetrahydromethanopterin + Glycine + H2O (R09099, EC 2.1.2.1). Catalysed by glycine hydroxymethyltransferase: glyA.
- 2-Phospho-D-glycerate <=> 3-Phospho-D-glycerate (R01518, EC 5.4.2.12). Catalysed by 2,3-bisphosphoglycerate-independent phosphoglycerate mutase: gpmI (FSU_1209).
- alpha-D-Glucose 6-phosphate <=> beta-D-Fructose 6-phosphate (R02740, EC 5.3.1.9). Catalysed by glucose-6-phosphate isomerase: gpi.
- 4-Hydroxybenzoate <=> Phenol. 4-Hydroxybenzoate <=> Phenol + CO2 (R01238, EC 4.1.1.61). Catalysed by flavin prenyltransferase: ubiX (FSU_2417).
- L-Aspartate 4-semialdehyde <=> (2S,4S)-4-Hydroxy-2,3,4,5-tetrahydrodipicolinate. L-Aspartate 4-semialdehyde + Pyruvate <=> (2S,4S)-4-Hydroxy-2,3,4,5-tetrahydrodipicolinate + H2O (R10147, EC 4.3.3.7). Catalysed by 4-hydroxy-tetrahydrodipicolinate synthase: dapA (FSU_0775).
- Ammonia <=> L-Glutamine. ATP + L-Glutamate + Ammonia <=> ADP + Orthophosphate + L-Glutamine (R00253, EC 6.3.1.2). Catalysed by glutamine synthetase: glnN_1 (FSU_1578), glnN_2 (FSU_2318).
- 3'-Phosphoadenylyl sulfate <=> Adenylyl sulfate. 3'-Phosphoadenylyl sulfate + H2O <=> Adenylyl sulfate + Orthophosphate (R00508, EC 3.1.3.7). Catalysed by bifunctional oligoribonuclease and PAP phosphatase NrnA: FSU_0639.
- Hydrogen sulfide <=> Sulfite. Sulfite + 3 NADH + 3 H+ <=> Hydrogen sulfide + 3 NAD+ + 3 H2O (R10146). Catalysed by anaerobic sulfite reductase subunit C: FSU_0546.
- Nitrogen <=> Ammonia. 16 ATP + Nitrogen + 8 Reduced ferredoxin + 8 H+ + 16 H2O <=> 16 Orthophosphate + 16 ADP + 8 Oxidized ferredoxin + 2 Ammonia + Hydrogen (R05185, EC 1.18.6.1). Catalysed by nitrogenase molybdenum-iron protein alpha chain: FSU_1535, FSU_1545; nitrogenase iron protein NifH: nifH_1, nifH_2; nitrogenase molybdenum-iron protein beta chain: FSU_1534, FSU_1544.
- Thiosulfate <=> Sulfite. Thiosulfate + Cyanide ion <=> Sulfite + Thiocyanate (R01931, EC 2.8.1.1). Catalysed by thiosulfate sulfurtransferase: FSU_3303.
- UDP-glucose <=> UDP-glucuronate. UDP-glucose + H2O + 2 NAD+ <=> UDP-glucuronate + 2 NADH + 2 H+ (R00286, EC 1.1.1.22). Catalysed by UDPglucose 6-dehydrogenase: ugd_1 (FSU_1407), ugd_2 (FSU_1443).
- O-Phospho-L-serine <=> L-Serine. O-Phospho-L-serine + H2O <=> L-Serine + Orthophosphate (R00582, EC 3.1.3.3). Catalysed by phosphoserine / homoserine phosphotransferase: thrH (FSU_2899).
- D-Fructose 1-phosphate <=> Glycerone phosphate. D-Fructose 1-phosphate <=> Glycerone phosphate + D-Glyceraldehyde (R02568, EC 4.1.2.13). Catalysed by fructose-bisphosphate aldolase, class II: fbaA.
- D-Glucose 1-phosphate <=> alpha-D-Glucose. D-Glucose 1-phosphate + H2O <=> alpha-D-Glucose + Orthophosphate (R00947, EC 3.1.3.10). Catalysed by glucose-1-phosphatase: FSU_2739.
- Butanoyl-CoA <=> Crotonoyl-CoA. Butanoyl-CoA + NAD+ <=> Crotonoyl-CoA + NADH + H+ (R01171, EC 1.3.1.44). Catalysed by enoyl-[acyl-carrier protein] reductase / trans-2-enoyl-CoA reductase (NAD+): FSU_1176.
- L-Homoserine <=> O-Phospho-L-homoserine. ATP + L-Homoserine <=> ADP + O-Phospho-L-homoserine (R01771, EC 2.7.1.39). Catalysed by phosphoserine / homoserine phosphotransferase: thrH.
- O-Phospho-L-homoserine <=> L-Threonine. O-Phospho-L-homoserine + H2O <=> L-Threonine + Orthophosphate (R01466, EC 4.2.3.1). Catalysed by threonine synthase: thrC (FSU_1158).
- L-Homoserine <=> L-Aspartate 4-semialdehyde. L-Homoserine + NAD+ <=> L-Aspartate 4-semialdehyde + NADH + H+ (R01773, EC 1.1.1.3). Catalysed by homoserine dehydrogenase: hom (FSU_2798).
- L-Homoserine <=> L-Aspartate 4-semialdehyde. L-Homoserine + NADP+ <=> L-Aspartate 4-semialdehyde + NADPH + H+ (R01775, EC 1.1.1.3). Catalysed by homoserine dehydrogenase: hom.
- L-Homoserine <=> O-Succinyl-L-homoserine. Succinyl-CoA + L-Homoserine <=> CoA + O-Succinyl-L-homoserine (R01777, EC 2.3.1.46). Catalysed by homoserine O-acetyltransferase/O-succinyltransferase: metXW (FSU_0385).
- Pectin <=> Pectate. Pectin + n H2O <=> n Methanol + Pectate (R02362, EC 3.1.1.11). Catalysed by pectinesterase: FSU_1115.
- Pectate <=> 4-(4-Deoxy-alpha-D-gluc-4-enuronosyl)-D-galacturonate. Pectate <=> 4-(4-Deoxy-alpha-D-gluc-4-enuronosyl)-D-galacturonate + Pectate (R02361, EC 4.2.2.2). Catalysed by pectate lyase: FSU_0577, FSU_3135.
- (4R,7R)-4-Isopropenyl-7-methyl-2-oxo-oxepanone <=> (3R)-6-Hydroxy-3-isopropenyl-heptanoate. (4R,7R)-4-Isopropenyl-7-methyl-2-oxo-oxepanone + H2O <=> (3R)-6-Hydroxy-3-isopropenyl-heptanoate (R06390, EC 3.1.1.83). Catalysed by epsilon-lactone hydrolase: FSU_0418.
- epsilon-Caprolactone <=> 6-Hydroxyhexanoic acid. epsilon-Caprolactone + H2O <=> 6-Hydroxyhexanoic acid (R03751, EC 3.1.1.83). Catalysed by epsilon-lactone hydrolase: FSU_0418.
- LL-2,6-Diaminoheptanedioate <=> meso-2,6-Diaminoheptanedioate (R02735, EC 5.1.1.7). Catalysed by diaminopimelate epimerase: dapF (FSU_2315).
- meso-2,6-Diaminoheptanedioate <=> L-Lysine. meso-2,6-Diaminoheptanedioate <=> L-Lysine + CO2 (R00451, EC 4.1.1.20). Catalysed by diaminopimelate decarboxylase: lysA (FSU_2019).
- 2-Carboxy-2,5-dihydro-5-oxofuran-2-acetate <=> 2-Oxo-2,3-dihydrofuran-5-acetate. 2-Carboxy-2,5-dihydro-5-oxofuran-2-acetate <=> 2-Oxo-2,3-dihydrofuran-5-acetate + CO2 (R03470, EC 4.1.1.44). Catalysed by 4-carboxymuconolactone decarboxylase: FSU_2188.
- O-Phospho-L-serine <=> 3-Phosphonooxypyruvate. O-Phospho-L-serine + 2-Oxoglutarate <=> 3-Phosphonooxypyruvate + L-Glutamate (R04173, EC 2.6.1.52). Catalysed by phosphoserine aminotransferase: serC (FSU_1007).
- 2,3,4,5-Tetrahydrodipicolinate <=> (2S,4S)-4-Hydroxy-2,3,4,5-tetrahydrodipicolinate. 2,3,4,5-Tetrahydrodipicolinate + NAD+ + H2O <=> (2S,4S)-4-Hydroxy-2,3,4,5-tetrahydrodipicolinate + NADH + H+ (R04198, EC 1.17.1.8). Catalysed by 4-hydroxy-tetrahydrodipicolinate reductase: dapB (FSU_0251).
- 2,3,4,5-Tetrahydrodipicolinate <=> (2S,4S)-4-Hydroxy-2,3,4,5-tetrahydrodipicolinate. 2,3,4,5-Tetrahydrodipicolinate + NADP+ + H2O <=> (2S,4S)-4-Hydroxy-2,3,4,5-tetrahydrodipicolinate + NADPH + H+ (R04199, EC 1.17.1.8). Catalysed by 4-hydroxy-tetrahydrodipicolinate reductase: dapB.
- Chloroacetaldehyde <=> Chloroacetic acid. Chloroacetaldehyde + NAD+ + H2O <=> Chloroacetic acid + NADH + H+ (R05286, EC 1.2.1.3). Catalysed by aldehyde dehydrogenase (NAD+): ald.
- trans-3-Chloroallyl aldehyde <=> trans-3-Chloroacrylic acid. trans-3-Chloroallyl aldehyde + H2O <=> trans-3-Chloroacrylic acid + 2 H+ (R05237, EC 1.2.1.3). Catalysed by aldehyde dehydrogenase (NAD+): ald.
- cis-3-Chloroallyl aldehyde <=> cis-3-Chloroacrylic acid. cis-3-Chloroallyl aldehyde + H2O <=> cis-3-Chloroacrylic acid + 2 H+ (R05238, EC 1.2.1.3). Catalysed by aldehyde dehydrogenase (NAD+): ald.
- (4S,7R)-4-Isopropenyl-7-methyl-2-oxo-oxepanone <=> (3S)-6-Hydroxy-3-isopropenyl-heptanoate. (4S,7R)-4-Isopropenyl-7-methyl-2-oxo-oxepanone + H2O <=> (3S)-6-Hydroxy-3-isopropenyl-heptanoate (R06392, EC 3.1.1.83). Catalysed by epsilon-lactone hydrolase: FSU_0418.

Modules complete in this genome:
- Phosphate acetyltransferase-acetate kinase pathway, acetyl-CoA => acetate (M00579)
- Nitrogen fixation, nitrogen => ammonia (M00175)
